Pyruvate metabolism in Escherichia coli PA2
Subsystem of AGORA2 Escherichia coli PA2, a genome-scale metabolic model of Escherichia coli PA2, version 2.01. It holds 24 reactions and 35 genes.

reaction | equation | compartment | EC | gene rule | PMID
acetaldehyde dehydrogenase (acetylating) | Acetaldehyde + Coenzyme A + Nicotinamide adenine dinucleotide <-> Acetyl-CoA + proton + Nicotinamide adenine dinucleotide - reduced | cytosol | 1.2.1.10 | ECPA2_RS09410 or ECPA2_RS16020 | -
Acetyl-CoA:carbon-dioxide ligase (ADP-forming) | Acetyl-CoA + Carboxybiotin-carboxyl-carrier protein -> Holocarboxylase (biotin covalent bound to Lys residue of apoC) + Malonyl-CoA | cytosol | 6.4.1.2 | ECPA2_RS22575 and ECPA2_RS10260 | -
Pyruvate-flavodoxin oxidoreductase (EC 1.2.7.-) | Acetyl-CoA + Carbon dioxide + Reduced ferredoxin <-> Coenzyme A + Oxidized ferredoxin + proton + Pyruvate | cytosol | 1.2.7.1 | ECPA2_RS15345 | -
D-Lactate Dehydrogenase | D-lactate + Nicotinamide adenine dinucleotide <-> proton + Nicotinamide adenine dinucleotide - reduced + Pyruvate | cytosol | 1.1.1.28 | ECPA2_RS15335 or ECPA2_RS18825 | -
pyruvate formate lyase | Coenzyme A + Pyruvate -> Acetyl-CoA + Formate | cytosol | 2.3.1.54 | (ECPA2_RS18655 or ECPA2_RS06285 or ECPA2_RS05435) or (ECPA2_RS18660 or ECPA2_RS05440 or ECPA2_RS19140) | -
phosphotransacetylase | Acetyl-CoA + hydrogenphosphate <-> Acetyl phosphate + Coenzyme A | cytosol | 2.3.1.8 | ECPA2_RS10355 | -
acetate kinase | Acetate + ATP <-> Acetyl phosphate + ADP | cytosol | 2.7.2.1 | ECPA2_RS10360 or ECPA2_RS06280 | -
acylphosphatase (2) | Acetyl phosphate + Water -> Acetate + proton + hydrogenphosphate | cytosol | 3.6.1.7 | ECPA2_RS18340 | -
Formate-hydrogen lyase | Formate + proton -> Carbon dioxide + Hydrogen | cytosol | 1.2.1.2, 1.12.1.2 | - | -
pyruvate oxidase | Water + Pyruvate + Ubiquinone-8 -> Acetate + Carbon dioxide + Ubiquinol-8 | cytosol | 1.2.2.2 | ECPA2_RS18870 | -
2-Oxogluterate synthase | Carbon dioxide + Nicotinamide adenine dinucleotide - reduced + Succinyl-CoA -> 2-Oxoglutarate + Coenzyme A + Nicotinamide adenine dinucleotide | cytosol | 1.2.4.2, 1.8.1.4, 2.3.1.61 | ECPA2_RS19845 or ECPA2_RS19840 | -
alcohol dehydrogenase (glycerol) | D-Glyceraldehyde + proton + Nicotinamide adenine dinucleotide - reduced <-> Glycerol + Nicotinamide adenine dinucleotide | cytosol | 1.1.1.1 | ECPA2_RS00565 or ECPA2_RS00075 or ECPA2_RS21655 or ECPA2_RS16020 or ECPA2_RS00685 | -
Lactaldehyde Dehydrogenase | Water + (S)-lactaldehyde + Nicotinamide adenine dinucleotide -> 2 proton + L-lactate + Nicotinamide adenine dinucleotide - reduced | cytosol | 1.2.1.22 | ECPA2_RS00085 or ECPA2_RS15245 | -
L-Lactate dehydrogenase, irreversible | 2 Ferricytochrome c + L-lactate -> 2 Ferrocytochrome C + 2 proton + Pyruvate | cytosol | - | ECPA2_RS04285 | -
L-Lactate dehydrogenase (ubiquinone) | L-lactate + Ubiquinone-8 -> Pyruvate + Ubiquinol-8 | cytosol | 1.1.2.3 | ECPA2_RS04285 | -
L-Lactate dehydrogenase (menaquinone) | L-lactate + Menaquinone 8 -> Menaquinol 8 + Pyruvate | cytosol | 1.1.2.3 | ECPA2_RS04285 | -
Malic Enzyme (NADP) | L-malate + Nicotinamide adenine dinucleotide phosphate -> Carbon dioxide + Nicotinamide adenine dinucleotide phosphate - reduced + Pyruvate | cytosol | 1.1.1.40 | ECPA2_RS09370 | -
phosphoenolpyruvate carboxylase, reversible | proton + Oxaloacetate + hydrogenphosphate <-> Carbon dioxide + Water + Phosphoenolpyruvate | cytosol | 4.1.1.31 | ECPA2_RS05460 | -
Dihydroxyacetone phosphotransferase | glycerone + Phosphoenolpyruvate -> Dihydroxyacetone phosphate + Pyruvate | cytosol | 2.7.1.121 | ECPA2_RS16220 or ECPA2_RS16220 or ECPA2_RS16220 or ECPA2_RS16215 or ECPA2_RS16220 or ECPA2_RS16210 | -
Methylglyoxal Synthase | Dihydroxyacetone phosphate -> methylglyoxal + hydrogenphosphate | cytosol | 4.2.3.3 | ECPA2_RS18370 | -
Lactoylglutathione Lyase | Reduced glutathione + methylglyoxal -> (R)-S-lactoylglutathionate(1-) | cytosol | 4.4.1.5 | ECPA2_RS14310 | -
Hydroxyacylglutathione Hydrolase | Water + (R)-S-lactoylglutathionate(1-) -> Reduced glutathione + proton + D-lactate | cytosol | 3.1.2.6 | ECPA2_RS22410 | -
D-Lactate dehydrogenase irreversible | 2 Ferricytochrome c + D-lactate -> 2 Ferrocytochrome C + 2 proton + Pyruvate | cytosol | 1.1.2.4, 1.1.2.5 | ECPA2_RS15335 or ECPA2_RS18825 | -
D-lactate dehydrogenase | D-lactate + Ubiquinone-8 -> Pyruvate + Ubiquinol-8 | cytosol | 1.1.2.4 | ECPA2_RS18825 or ECPA2_RS15335 | -

Genes: ECPA2_RS09410, ECPA2_RS16020, ECPA2_RS22575, ECPA2_RS10260, ECPA2_RS10360, ECPA2_RS06280, ECPA2_RS18340, ECPA2_RS19845, ECPA2_RS19840, ECPA2_RS00565, ECPA2_RS00075, ECPA2_RS21655, ECPA2_RS00685, ECPA2_RS16220, ECPA2_RS16215, ECPA2_RS16210, ECPA2_RS15335, ECPA2_RS18825, ECPA2_RS22410, ECPA2_RS00085, ECPA2_RS15245, ECPA2_RS14310, ECPA2_RS04285, ECPA2_RS09370, ECPA2_RS18370, ECPA2_RS18655, ECPA2_RS06285, ECPA2_RS05435, ECPA2_RS18660, ECPA2_RS05440, ECPA2_RS19140, ECPA2_RS15345, ECPA2_RS18870, ECPA2_RS05460, ECPA2_RS10355